Lactobacillus salivarius strain KLA006 (Tjmoutinho/Lactobacillus): Thiamine metabolism
Organism: Ligilactobacillus salivarius
6 reactions and 5 genes.
The model file names no subsystems; reactions are grouped by the subsystem or pathway that their identifiers have in BiGG, VMH, KEGG or MetaCyc, so a group may be only a fragment of its pathway.

1. ATP:thiamine diphosphotransferase, EC 2.7.6.2
   ATP + Thiamin ⇌ AMP + TPP + H+  (cytosol)
   Genes: 1624__SBML_DOTWSBML_DOT__peg_._1948

2. ATP:thiamin-phosphate phosphotransferase, EC 2.7.4.16
   ATP + H+ + Thiamine phosphate ⇌ ADP + TPP  (cytosol)
   Genes: 1624__SBML_DOTWSBML_DOT__peg_._336

3. Thiamin hydrolase, EC 3.5.99.2
   H2O + Thiamin → H+ + Toxopyrimidine + 4-Methyl-5--2-hydroxyethyl-thiazole  (cytosol)
   Genes: 1624__SBML_DOTWSBML_DOT__peg_._447

4. ATP:4-amino-5-hydroxymethyl-2-methylpyrimidine 5-phosphotransferase, EC 2.7.1.49
   ATP + Toxopyrimidine ⇌ ADP + H+ + 4-Amino-5-phosphomethyl-2-methylpyrimidine  (cytosol)
   Genes: 1624__SBML_DOTWSBML_DOT__peg_._967

5. ATP:4-amino-2-methyl-5-phosphomethylpyrimidine phosphotransferase, EC 2.7.4.7
   ATP + H+ + 4-Amino-5-phosphomethyl-2-methylpyrimidine ⇌ ADP + 4-Amino-2-methyl-5-diphosphomethylpyrimidine  (cytosol)
   Genes: 1624__SBML_DOTWSBML_DOT__peg_._967

6. 1-Deoxy-D-xylulose-5-phosphate pyruvate-lyase (carboxylating), EC 2.2.1.7
   Pyruvate + H+ + Glyceraldehyde3-phosphate → CO2 + 1-deoxy-D-xylulose5-phosphate  (cytosol)
   Genes: 1624__SBML_DOTWSBML_DOT__peg_._945

Genes: 1624__SBML_DOTWSBML_DOT__peg_._967, 1624__SBML_DOTWSBML_DOT__peg_._1948, 1624__SBML_DOTWSBML_DOT__peg_._447, 1624__SBML_DOTWSBML_DOT__peg_._945, 1624__SBML_DOTWSBML_DOT__peg_._336